# Metabolic pathways - Thioalkalivibrio sulfidiphilus (part 4 of 6)
KEGG pathway tgr01100
Organism: Thioalkalivibrio sulfidiphilus (Prokaryotes > Bacteria > other Gammaproteobacteria > Thioalkalivibrio)
The steps and any description are KEGG's general ones. This genome's genes are matched to them by orthology.

C5 isoprenoid biosynthesis, non-mevalonate pathway (module M00096, partly present):
Step 3: 2-C-Methyl-D-erythritol 4-phosphate <=> 4-(Cytidine 5'-diphospho)-2-C-methyl-D-erythritol. 2-C-Methyl-D-erythritol 4-phosphate + CTP <=> 4-(Cytidine 5'-diphospho)-2-C-methyl-D-erythritol + Diphosphate (R05633, EC 2.7.7.60). Catalysed by 2-C-methyl-D-erythritol 4-phosphate cytidylyltransferase: Tgr7_1186.
Step 4: 4-(Cytidine 5'-diphospho)-2-C-methyl-D-erythritol <=> 2-Phospho-4-(cytidine 5'-diphospho)-2-C-methyl-D-erythritol. 4-(Cytidine 5'-diphospho)-2-C-methyl-D-erythritol + ATP <=> 2-Phospho-4-(cytidine 5'-diphospho)-2-C-methyl-D-erythritol + ADP (R05634, EC 2.7.1.148). Catalysed by 4-diphosphocytidyl-2-C-methyl-D-erythritol kinase: Tgr7_0526.
Step 5: 2-Phospho-4-(cytidine 5'-diphospho)-2-C-methyl-D-erythritol <=> 2-C-Methyl-D-erythritol 2,4-cyclodiphosphate. 2-Phospho-4-(cytidine 5'-diphospho)-2-C-methyl-D-erythritol <=> 2-C-Methyl-D-erythritol 2,4-cyclodiphosphate + CMP (R05637, EC 4.6.1.12). Catalysed by 2-C-methyl-D-erythritol 2,4-cyclodiphosphate synthase: Tgr7_1187.
Step 6: 2-C-Methyl-D-erythritol 2,4-cyclodiphosphate <=> 1-Hydroxy-2-methyl-2-butenyl 4-diphosphate. 2-C-Methyl-D-erythritol 2,4-cyclodiphosphate + 2 Reduced ferredoxin <=> 1-Hydroxy-2-methyl-2-butenyl 4-diphosphate + H2O + 2 Oxidized ferredoxin (R08689, EC 1.17.7.1). Catalysed by (E)-4-hydroxy-3-methylbut-2-enyl-diphosphate synthase: Tgr7_1326. Alternatively: 1-Hydroxy-2-methyl-2-butenyl 4-diphosphate + H2O + Oxidized flavodoxin <=> 2-C-Methyl-D-erythritol 2,4-cyclodiphosphate + Reduced flavodoxin (R10859, EC 1.17.7.3). Catalysed by (E)-4-hydroxy-3-methylbut-2-enyl-diphosphate synthase: Tgr7_1326.
Step 7: 1-Hydroxy-2-methyl-2-butenyl 4-diphosphate <=> Isopentenyl diphosphate. 1-Hydroxy-2-methyl-2-butenyl 4-diphosphate + 2 Reduced ferredoxin + 2 H+ <=> Isopentenyl diphosphate + 2 Oxidized ferredoxin + H2O (R05884, EC 1.17.7.4). Catalysed by 4-hydroxy-3-methylbut-2-en-1-yl diphosphate reductase: Tgr7_3219.
Step 8: Isopentenyl diphosphate <=> Dimethylallyl diphosphate. Reaction R01123. No gene is listed for this step.

Formaldehyde assimilation, serine pathway (module M00346, partly present):
Step 1: Glycine <=> L-Serine. 5,10-Methylenetetrahydrofolate + Glycine + H2O <=> Tetrahydrofolate + L-Serine (R00945, EC 2.1.2.1). Catalysed by glycine hydroxymethyltransferase: Tgr7_0615, Tgr7_1557.
Step 2: L-Serine <=> Hydroxypyruvate. L-Serine + Glyoxylate <=> Hydroxypyruvate + Glycine (R00588, EC 2.6.1.45). Catalysed by alanine-glyoxylate transaminase / serine-glyoxylate transaminase / serine-pyruvate transaminase: Tgr7_1551.
Step 3: Hydroxypyruvate <=> D-Glycerate. D-Glycerate + NAD+ <=> Hydroxypyruvate + NADH + H+ (R01388, EC 1.1.1.29). Catalysed by glycerate dehydrogenase: Tgr7_1201.
Step 4: D-Glycerate <=> 2-Phospho-D-glycerate. D-Glycerate + ATP <=> 2-Phospho-D-glycerate + ADP (R08572, EC 2.7.1.165). Catalysed by glycerate 2-kinase: Tgr7_0931.
Step 5: 2-Phospho-D-glycerate <=> Phosphoenolpyruvate. Reaction R00658 (Tgr7_1184), as in step 9 of module M00001.
Step 6: Phosphoenolpyruvate <=> Oxaloacetate. Reaction R00345 (Tgr7_0875), as in step 3 of module M00173.
Step 7: Oxaloacetate <=> (S)-Malate. Reaction R00342 (Tgr7_2971), as in step 10 of module M00009.
Step 8: (S)-Malate <=> L-Malyl-CoA. Reaction R01256. No gene is listed for this step.
Step 9: L-Malyl-CoA <=> Glyoxylate. Reaction R00473. No gene is listed for this step.
Step 10: Glyoxylate <=> Glycine. Reaction R00588 (Tgr7_1551), as in step 2 of module M00346.

De novo pyrimidine biosynthesis, glutamine (+ PRPP) => UMP (module M00051, partly present):
Step 1: L-Glutamine <=> Carbamoyl phosphate. 2 ATP + L-Glutamine + HCO3- + H2O <=> 2 ADP + Orthophosphate + L-Glutamate + Carbamoyl phosphate (R00575, EC 6.3.5.5). Catalysed by carbamoyl-phosphate synthase large subunit: Tgr7_0977; carbamoyl-phosphate synthase small subunit: Tgr7_0975.
Step 2: Carbamoyl phosphate <=> N-Carbamoyl-L-aspartate. Carbamoyl phosphate + L-Aspartate <=> Orthophosphate + N-Carbamoyl-L-aspartate (R01397, EC 2.1.3.2). Catalysed by aspartate carbamoyltransferase catalytic subunit: Tgr7_0184, Tgr7_2913.
Step 3: N-Carbamoyl-L-aspartate <=> (S)-Dihydroorotate. (S)-Dihydroorotate + H2O <=> N-Carbamoyl-L-aspartate (R01993, EC 3.5.2.3). Catalysed by dihydroorotase: Tgr7_2457, Tgr7_2914.
Step 4: (S)-Dihydroorotate <=> Orotate. (S)-Dihydroorotate + NAD+ <=> Orotate + H+ + NADH (R01869, EC 1.3.1.14). Catalysed by dihydroorotate dehydrogenase electron transfer subunit: Tgr7_2915; dihydroorotate dehydrogenase (NAD+) catalytic subunit: Tgr7_3279.
Step 5: Orotate + 5-Phospho-alpha-D-ribose 1-diphosphate <=> Orotidine 5'-phosphate. Orotidine 5'-phosphate + Diphosphate <=> Orotate + 5-Phospho-alpha-D-ribose 1-diphosphate (R01870, EC 2.4.2.10). Catalysed by orotate phosphoribosyltransferase: Tgr7_0108.
Step 6: Orotidine 5'-phosphate <=> UMP. Orotidine 5'-phosphate <=> UMP + CO2 (R00965, EC 4.1.1.23). Catalysed by orotidine-5'-phosphate decarboxylase: Tgr7_1547.

Thiamine biosynthesis, prokaryotes, AIR (+ DXP/glycine) => TMP/TPP (module M00895, partly present):
Step 1: Sulfur-carrier protein <=> Adenylyl-[sulfur-carrier protein]. Reaction R07459. No gene is listed for this step.
Step 2: Adenylyl-[sulfur-carrier protein] <=> Thiocarboxy-[sulfur-carrier protein]. Reaction R07461. No gene is listed for this step.
Step 3: New starting compound: Glycine <=> Iminoglycine. Glycine + Oxygen <=> Iminoglycine + Hydrogen peroxide (R07463, EC 1.4.3.19). Catalysed by glycine oxidase: Tgr7_3234.
Step 4: 1-Deoxy-D-xylulose 5-phosphate + Iminoglycine + Thiocarboxy-[sulfur-carrier protein] <=> 2-[(2R,5Z)-2-Carboxy-4-methylthiazol-5(2H)-ylidene]ethyl phosphate. 1-Deoxy-D-xylulose 5-phosphate + Iminoglycine + Thiocarboxy-[sulfur-carrier protein] <=> 2-[(2R,5Z)-2-Carboxy-4-methylthiazol-5(2H)-ylidene]ethyl phosphate + Sulfur-carrier protein + 2 H2O (R10247, EC 2.8.1.10). Catalysed by thiazole synthase: Tgr7_3236.
Step 5: 2-[(2R,5Z)-2-Carboxy-4-methylthiazol-5(2H)-ylidene]ethyl phosphate <=> 2-(2-Carboxy-4-methylthiazol-5-yl)ethyl phosphate. Reaction R09977. No gene is listed for this step.
Step 6: New starting compound: Aminoimidazole ribotide <=> 4-Amino-2-methyl-5-(phosphooxymethyl)pyrimidine. Aminoimidazole ribotide + S-Adenosyl-L-methionine <=> 4-Amino-2-methyl-5-(phosphooxymethyl)pyrimidine + 5'-Deoxyadenosine + L-Methionine + Formate + CO (R03472, EC 4.1.99.17). Catalysed by phosphomethylpyrimidine synthase: Tgr7_0487.
Step 7: 4-Amino-2-methyl-5-(phosphooxymethyl)pyrimidine <=> 4-Amino-5-hydroxymethyl-2-methylpyrimidine diphosphate. ATP + 4-Amino-2-methyl-5-(phosphooxymethyl)pyrimidine <=> ADP + 4-Amino-5-hydroxymethyl-2-methylpyrimidine diphosphate (R04509, EC 2.7.4.7). Catalysed by hydroxymethylpyrimidine/phosphomethylpyrimidine kinase: Tgr7_2419.
Step 8: 4-Amino-5-hydroxymethyl-2-methylpyrimidine diphosphate + 2-(2-Carboxy-4-methylthiazol-5-yl)ethyl phosphate <=> Thiamin monophosphate. 4-Amino-5-hydroxymethyl-2-methylpyrimidine diphosphate + 2-(2-Carboxy-4-methylthiazol-5-yl)ethyl phosphate <=> Thiamin monophosphate + Diphosphate + CO2 (R10712, EC 2.5.1.3). Catalysed by thiamine-phosphate pyrophosphorylase: Tgr7_2420.
Step 9: Thiamin monophosphate <=> Thiamin diphosphate. ATP + Thiamin monophosphate <=> ADP + Thiamin diphosphate (R00617, EC 2.7.4.16). Catalysed by thiamine-monophosphate kinase: Tgr7_1564.

Pantothenate biosynthesis, valine/L-aspartate => pantothenate (module M00119, partly present):
Step 1: L-Valine <=> 3-Methyl-2-oxobutanoic acid. Reaction R01214 (Tgr7_0464), as in step 5 of module M00019.
Step 2: 3-Methyl-2-oxobutanoic acid <=> 2-Dehydropantoate. 5,10-Methylenetetrahydrofolate + 3-Methyl-2-oxobutanoic acid + H2O <=> Tetrahydrofolate + 2-Dehydropantoate (R01226, EC 2.1.2.11). Catalysed by 3-methyl-2-oxobutanoate hydroxymethyltransferase: Tgr7_0879.
Step 3: 2-Dehydropantoate <=> (R)-Pantoate. Reaction R02472. No gene is listed for this step.
Step 4: New starting compound: L-Aspartate <=> beta-Alanine. L-Aspartate <=> beta-Alanine + CO2 (R00489, EC 4.1.1.11). Catalysed by aspartate 1-decarboxylase: Tgr7_0877.
Step 5: (R)-Pantoate + beta-Alanine <=> Pantothenate. ATP + (R)-Pantoate + beta-Alanine <=> AMP + Diphosphate + Pantothenate (R02473, EC 6.3.2.1). Catalysed by pantoate--beta-alanine ligase: Tgr7_0878.

Pyridoxal phosphate biosynthesis, erythrose-4P => pyridoxal-P (module M00124, partly present):
Step 1: D-Erythrose 4-phosphate <=> 4-Phospho-D-erythronate. Reaction R01825. No gene is listed for this step.
Step 2: 4-Phospho-D-erythronate <=> 2-Oxo-3-hydroxy-4-phosphobutanoate. Reaction R04210. No gene is listed for this step.
Step 3: 2-Oxo-3-hydroxy-4-phosphobutanoate <=> O-Phospho-4-hydroxy-L-threonine. O-Phospho-4-hydroxy-L-threonine + 2-Oxoglutarate <=> 2-Oxo-3-hydroxy-4-phosphobutanoate + L-Glutamate (R05085, EC 2.6.1.52). Catalysed by phosphoserine aminotransferase: Tgr7_1536.
Step 4: O-Phospho-4-hydroxy-L-threonine <=> 2-Amino-3-oxo-4-phosphonooxybutyrate. O-Phospho-4-hydroxy-L-threonine + NAD+ <=> 2-Amino-3-oxo-4-phosphonooxybutyrate + NADH + H+ (R05681, EC 1.1.1.262). Catalysed by 4-hydroxythreonine-4-phosphate dehydrogenase: Tgr7_2716.
Step 5: 2-Amino-3-oxo-4-phosphonooxybutyrate <=> 3-Amino-2-oxopropyl phosphate. 2-Amino-3-oxo-4-phosphonooxybutyrate <=> 3-Amino-2-oxopropyl phosphate + CO2 (R07406, EC 1.1.1.262). Catalysed by 4-hydroxythreonine-4-phosphate dehydrogenase: Tgr7_2716.
Step 6: 3-Amino-2-oxopropyl phosphate <=> Pyridoxine phosphate. 3-Amino-2-oxopropyl phosphate + 1-Deoxy-D-xylulose 5-phosphate <=> Pyridoxine phosphate + Orthophosphate + 2 H2O (R05838, EC 2.6.99.2). Catalysed by pyridoxine 5-phosphate synthase: Tgr7_1095.
Step 7: Pyridoxine phosphate <=> Pyridoxal phosphate. Reaction R00278. No gene is listed for this step.

Betaine degradation, bacteria, betaine => pyruvate (module M00975, partly present):
Step 1: Betaine <=> N,N-Dimethylglycine. Reaction R13016. No gene is listed for this step.
Step 2: N,N-Dimethylglycine <=> Sarcosine. Reaction R01564 or R01565 or R13028. No gene is listed for this step.
Step 3: Sarcosine <=> Glycine. Sarcosine + H2O + Oxygen <=> Glycine + Formaldehyde + Hydrogen peroxide (R00610, EC 1.5.3.1). Catalysed by sarcosine oxidase, subunit alpha: Tgr7_1696; sarcosine oxidase, subunit beta: Tgr7_1694; sarcosine oxidase, subunit delta: Tgr7_1695; sarcosine oxidase, subunit gamma: Tgr7_1697. Alternatively: Sarcosine + Tetrahydrofolate + Oxygen <=> Glycine + 5,10-Methylenetetrahydrofolate + Hydrogen peroxide (R12967, EC 1.5.3.24). Catalysed by sarcosine oxidase, subunit alpha: Tgr7_1696; sarcosine oxidase, subunit beta: Tgr7_1694; sarcosine oxidase, subunit delta: Tgr7_1695; sarcosine oxidase, subunit gamma: Tgr7_1697.
Step 4: Glycine <=> L-Serine. Reaction R00945 (Tgr7_0615, Tgr7_1557), as in step 1 of module M00346.
Step 5: L-Serine <=> Pyruvate. L-Serine <=> Pyruvate + Ammonia (R00220, EC 4.3.1.19). Catalysed by threonine dehydratase: Tgr7_2774.

Adenine ribonucleotide degradation, AMP => Urate (module M00958, partly present):
Step 1: AMP <=> IMP. Reaction R00181. No gene is listed for this step.
Step 2: IMP <=> Inosine. IMP + H2O <=> Inosine + Orthophosphate (R01126, EC 3.1.3.5, 3.1.3.-). Catalysed by 5'/3'-nucleotidase: Tgr7_1432; 5'-nucleotidase / UDP-sugar diphosphatase: Tgr7_2431; GMP/IMP 5'-nucleotidase: Tgr7_2930.
Step 3: From the substrate of step 1: AMP <=> Adenosine. AMP + H2O <=> Adenosine + Orthophosphate (R00183, EC 3.1.3.5). Catalysed by 5'/3'-nucleotidase: Tgr7_1432; 5'-nucleotidase / UDP-sugar diphosphatase: Tgr7_2431.
Step 4: Adenosine <=> Inosine. Adenosine + H2O <=> Inosine + Ammonia (R01560, EC 3.5.4.4). Catalysed by purine-nucleoside/S-methyl-5'-thioadenosine phosphorylase / adenosine deaminase: Tgr7_0816.
Step 5: Inosine <=> Hypoxanthine. Inosine + Orthophosphate <=> Hypoxanthine + alpha-D-Ribose 1-phosphate (R01863, EC 2.4.2.1). Catalysed by purine-nucleoside/S-methyl-5'-thioadenosine phosphorylase / adenosine deaminase: Tgr7_0816; purine/pyrimidine-nucleoside phosphorylase: Tgr7_0015.
Step 6: Hypoxanthine <=> Xanthine. Reaction R01768 or R01769. No gene is listed for this step.
Step 7: Xanthine <=> Urate. Reaction R02103 or R02107. No gene is listed for this step.

Tyrosine biosynthesis, chorismate => HPP => tyrosine (module M00025, partly present):
Step 1: Chorismate <=> Prephenate (R01715, EC 5.4.99.5). Catalysed by chorismate mutase / prephenate dehydratase: Tgr7_1538.
Step 2: Prephenate <=> 3-(4-Hydroxyphenyl)pyruvate. Prephenate + NAD+ <=> 3-(4-Hydroxyphenyl)pyruvate + CO2 + NADH + H+ (R01728, EC 1.3.1.12). Catalysed by prephenate dehydrogenase: Tgr7_1540.
Step 3: 3-(4-Hydroxyphenyl)pyruvate <=> L-Tyrosine. L-Tyrosine + 2-Oxoglutarate <=> 3-(4-Hydroxyphenyl)pyruvate + L-Glutamate (R00734, EC 2.6.1.1, 2.6.1.9). Catalysed by aspartate aminotransferase: Tgr7_1760; histidinol-phosphate aminotransferase: Tgr7_0746, Tgr7_1539.

C10-C20 isoprenoid biosynthesis, bacteria (module M00364, partly present):
Step 1: Dimethylallyl diphosphate + Isopentenyl diphosphate <=> Geranyl diphosphate. Dimethylallyl diphosphate + Isopentenyl diphosphate <=> Diphosphate + Geranyl diphosphate (R01658, EC 2.5.1.1). Catalysed by geranylgeranyl diphosphate synthase, type II: Tgr7_0833.
Step 2: Geranyl diphosphate + Isopentenyl diphosphate <=> trans,trans-Farnesyl diphosphate. Geranyl diphosphate + Isopentenyl diphosphate <=> Diphosphate + trans,trans-Farnesyl diphosphate (R02003, EC 2.5.1.10). Catalysed by geranylgeranyl diphosphate synthase, type II: Tgr7_0833.
Step 3: trans,trans-Farnesyl diphosphate + Isopentenyl diphosphate <=> Geranylgeranyl diphosphate. trans,trans-Farnesyl diphosphate + Isopentenyl diphosphate <=> Diphosphate + Geranylgeranyl diphosphate (R02061, EC 2.5.1.29). Catalysed by geranylgeranyl diphosphate synthase, type II: Tgr7_0833.

C1-unit interconversion, prokaryotes (module M00140, partly present):
Step 1: Tetrahydrofolate <=> 5,10-Methylenetetrahydrofolate. Reaction R00945 (Tgr7_0615, Tgr7_1557), as in step 1 of module M00346.
Step 2: 5,10-Methylenetetrahydrofolate <=> 5,10-Methenyltetrahydrofolate. 5,10-Methylenetetrahydrofolate + NADP+ <=> 5,10-Methenyltetrahydrofolate + NADPH (R01220, EC 1.5.1.5). Catalysed by methylenetetrahydrofolate dehydrogenase (NADP+) / methenyltetrahydrofolate cyclohydrolase: Tgr7_0937.
Step 3: 5,10-Methenyltetrahydrofolate <=> 10-Formyltetrahydrofolate. 5,10-Methenyltetrahydrofolate + H2O <=> 10-Formyltetrahydrofolate + H+ (R01655, EC 3.5.4.9). Catalysed by methylenetetrahydrofolate dehydrogenase (NADP+) / methenyltetrahydrofolate cyclohydrolase: Tgr7_0937.
Step 4: 10-Formyltetrahydrofolate <=> Tetrahydrofolate. Reaction R00943. No gene is listed for this step.

Isoleucine biosynthesis, pyruvate => 2-oxobutanoate (module M00535, partly present):
Step 1: Pyruvate <=> (R)-2-Methylmalate. Reaction R07399. No gene is listed for this step.
Step 2: (R)-2-Methylmalate <=> 2-Methylmaleate. (R)-2-Methylmalate <=> 2-Methylmaleate + H2O (R03896, EC 4.2.1.35). Catalysed by 3-isopropylmalate/(R)-2-methylmalate dehydratase large subunit: Tgr7_1245; 3-isopropylmalate/(R)-2-methylmalate dehydratase small subunit: Tgr7_1246.
Step 3: 2-Methylmaleate <=> D-erythro-3-Methylmalate. 2-Methylmaleate + H2O <=> D-erythro-3-Methylmalate (R03898, EC 4.2.1.35). Catalysed by 3-isopropylmalate/(R)-2-methylmalate dehydratase large subunit: Tgr7_1245; 3-isopropylmalate/(R)-2-methylmalate dehydratase small subunit: Tgr7_1246.
Step 4: D-erythro-3-Methylmalate <=> 2-Oxobutanoate. 2-Oxobutanoate + CO2 + NADH + H+ <=> D-erythro-3-Methylmalate + NAD+ (R00994, EC 1.1.1.85). Catalysed by 3-isopropylmalate dehydrogenase: Tgr7_1247.

Thiamine salvage pathway, HMP/HET => TMP (module M00899, partly present):
Step 1: 5-(2-Hydroxyethyl)-4-methylthiazole <=> 4-Methyl-5-(2-phosphooxyethyl)thiazole. Reaction R04448. No gene is listed for this step.
Step 2: New starting compound: 4-Amino-5-hydroxymethyl-2-methylpyrimidine <=> 4-Amino-2-methyl-5-(phosphooxymethyl)pyrimidine. ATP + 4-Amino-5-hydroxymethyl-2-methylpyrimidine <=> ADP + 4-Amino-2-methyl-5-(phosphooxymethyl)pyrimidine (R03471, EC 2.7.1.49). Catalysed by hydroxymethylpyrimidine/phosphomethylpyrimidine kinase: Tgr7_2419.
Step 3: 4-Amino-2-methyl-5-(phosphooxymethyl)pyrimidine <=> 4-Amino-5-hydroxymethyl-2-methylpyrimidine diphosphate. Reaction R04509 (Tgr7_2419), as in step 7 of module M00895.
Step 4: 4-Amino-5-hydroxymethyl-2-methylpyrimidine diphosphate + 4-Methyl-5-(2-phosphooxyethyl)thiazole <=> Thiamin monophosphate. 4-Amino-5-hydroxymethyl-2-methylpyrimidine diphosphate + 4-Methyl-5-(2-phosphooxyethyl)thiazole <=> Diphosphate + Thiamin monophosphate (R03223, EC 2.5.1.3). Catalysed by thiamine-phosphate pyrophosphorylase: Tgr7_2420.

Serine biosynthesis, glycerate-3P => serine (module M00020, partly present):
Step 1: 3-Phospho-D-glycerate <=> 3-Phosphonooxypyruvate. 3-Phospho-D-glycerate + NAD+ <=> 3-Phosphonooxypyruvate + NADH + H+ (R01513, EC 1.1.1.95). Catalysed by D-3-phosphoglycerate dehydrogenase / 2-oxoglutarate reductase: Tgr7_1472, Tgr7_1537.
Step 2: 3-Phosphonooxypyruvate <=> O-Phospho-L-serine. O-Phospho-L-serine + 2-Oxoglutarate <=> 3-Phosphonooxypyruvate + L-Glutamate (R04173, EC 2.6.1.52). Catalysed by phosphoserine aminotransferase: Tgr7_1536.
Step 3: O-Phospho-L-serine <=> L-Serine. Reaction R00582. No gene is listed for this step.

Glycogen degradation, glycogen => glucose-6P (module M00855, partly present):
Step 1: Starch <=> D-Glucose 1-phosphate. Starch + Orthophosphate <=> Amylose + D-Glucose 1-phosphate (R02111, EC 2.4.1.1). Catalysed by glycogen phosphorylase: Tgr7_0359, Tgr7_0534; 4-alpha-glucanotransferase: Tgr7_2071.
Step 2: D-Glucose 1-phosphate <=> D-Glucose 6-phosphate (R08639, EC 5.4.2.2). Catalysed by phosphoglucomutase: Tgr7_1484.

Guanine ribonucleotide degradation, GMP => Urate (module M00959, partly present):
Step 1: GMP <=> Guanosine. GMP + H2O <=> Guanosine + Orthophosphate (R01227, EC 3.1.3.5, 3.1.3.-). Catalysed by 5'/3'-nucleotidase: Tgr7_1432; 5'-nucleotidase / UDP-sugar diphosphatase: Tgr7_2431; GMP/IMP 5'-nucleotidase: Tgr7_2930.
Step 2: Guanosine <=> Guanine. Guanosine + Orthophosphate <=> Guanine + alpha-D-Ribose 1-phosphate (R02147, EC 2.4.2.1). Catalysed by purine-nucleoside/S-methyl-5'-thioadenosine phosphorylase / adenosine deaminase: Tgr7_0816; purine/pyrimidine-nucleoside phosphorylase: Tgr7_0015.
Step 3: Guanine <=> Xanthine. Reaction R01676. No gene is listed for this step.
Step 4: Xanthine <=> Urate. Reaction R02103 or R02107. No gene is listed for this step.

UDP-GalNAcA biosynthesis, UDP-GlcNAc => UDP-GalNAcA (module M01036, partly present):
Step 1: UDP-N-acetyl-alpha-D-glucosamine <=> UDP-N-acetyl-2-amino-2-deoxy-D-glucuronate. UDP-N-acetyl-alpha-D-glucosamine + 2 NAD+ + H2O <=> UDP-N-acetyl-2-amino-2-deoxy-D-glucuronate + 2 NADH + 2 H+ (R00421, EC 1.1.1.136). Catalysed by UDP-N-acetyl-D-glucosamine/UDP-N-acetyl-D-galactosamine dehydrogenase: Tgr7_2112.
Step 2: UDP-N-acetyl-2-amino-2-deoxy-D-glucuronate <=> UDP-N-acetyl-D-galactosaminuronic acid. Reaction R08706. No gene is listed for this step.
Step 3: From the substrate of step 1: UDP-N-acetyl-alpha-D-glucosamine <=> UDP-N-acetyl-D-galactosamine. Reaction R00418. No gene is listed for this step.
Step 4: UDP-N-acetyl-D-galactosamine <=> UDP-N-acetyl-D-galactosaminuronic acid. UDP-N-acetyl-D-galactosamine + 2 NAD+ + H2O <=> UDP-N-acetyl-D-galactosaminuronic acid + 2 NADH + 2 H+ (R06894, EC 1.1.1.-). Catalysed by UDP-N-acetyl-D-glucosamine/UDP-N-acetyl-D-galactosamine dehydrogenase: Tgr7_2112.

Further reactions:
3-Oxohexanoyl-CoA <=> Butanoyl-CoA + Acetyl-CoA. Acetyl-CoA + Butanoyl-CoA <=> CoA + 3-Oxohexanoyl-CoA (R01177, EC 2.3.1.9). Catalysed by acetyl-CoA C-acetyltransferase: Tgr7_1514.
Acetoacetyl-CoA <=> Acetyl-CoA. 2 Acetyl-CoA <=> CoA + Acetoacetyl-CoA (R00238, EC 2.3.1.9). Catalysed by acetyl-CoA C-acetyltransferase: Tgr7_1514.
Propenoyl-CoA <=> Propanoyl-CoA. Propanoyl-CoA + NADP+ <=> Propenoyl-CoA + NADPH + H+ (R00919, EC 1.3.1.-). Catalysed by acrylyl-CoA reductase (NADPH): Tgr7_1505, Tgr7_3061.
7,9,12-Octaketide intermediate 3 <=> Octaketide bicyclic intermediate. 7,9,12-Octaketide intermediate 3 <=> Octaketide bicyclic intermediate + H2O (R09305, EC 4.-.-.-). Catalysed by cyclase: Tgr7_0582.
2-Hydroxymuconate <=> gamma-Oxalocrotonate (R03966, EC 5.3.2.6). Catalysed by 4-oxalocrotonate tautomerase: Tgr7_0011.
2-Hydroxy-5-methyl-cis,cis-muconate <=> 2-Oxo-5-methyl-cis-muconate (R05389, EC 5.3.2.6). Catalysed by 4-oxalocrotonate tautomerase: Tgr7_0011.
Acetoacetyl-CoA <=> (R)-3-Hydroxybutanoyl-CoA. (R)-3-Hydroxybutanoyl-CoA + NADP+ <=> Acetoacetyl-CoA + NADPH + H+ (R01977, EC 1.1.1.36). Catalysed by acetoacetyl-CoA reductase: Tgr7_1515, Tgr7_1519.
2-Oxoglutarate <=> L-Glutamate. L-Glutamate + NADP+ + H2O <=> 2-Oxoglutarate + Ammonia + NADPH + H+ (R00248, EC 1.4.1.13, 1.4.1.3). Catalysed by glutamate dehydrogenase (NAD(P)+): Tgr7_1853; glutamate synthase (NADPH) large chain: Tgr7_3033; glutamate synthase (NADPH) small chain: Tgr7_3019.
Cobyrinate <=> Cob(II)yrinate a,c diamide. Cobyrinate + 2 L-Glutamine + 2 ATP + 2 H2O <=> Cob(II)yrinate a,c diamide + 2 L-Glutamate + 2 ADP + 2 Orthophosphate (R05815, EC 6.3.5.11). Catalysed by cobyrinic acid a,c-diamide synthase: Tgr7_2197.
Geranylgeranyl diphosphate <=> Prephytoene diphosphate. 2 Geranylgeranyl diphosphate <=> Diphosphate + Prephytoene diphosphate (R02065, EC 2.5.1.32). Catalysed by 15-cis-phytoene synthase: Tgr7_1524.
Prephytoene diphosphate <=> 15-cis-Phytoene. Prephytoene diphosphate <=> Diphosphate + 15-cis-Phytoene (R04218, EC 2.5.1.32). Catalysed by 15-cis-phytoene synthase: Tgr7_1524.
trans-Anhydromevalonate 5-phosphate <=> Isopentenyl phosphate. trans-Anhydromevalonate 5-phosphate <=> Isopentenyl phosphate + CO2 (R12895, EC 4.1.1.126). Catalysed by flavin prenyltransferase: Tgr7_2428.
5-Oxopentanoate <=> Glutarate. 5-Oxopentanoate + NAD+ + H2O <=> Glutarate + NADH + H+ (R02401, EC 1.2.1.20). Catalysed by succinate-semialdehyde dehydrogenase / glutarate-semialdehyde dehydrogenase: Tgr7_0333.
Hydrogenobyrinate <=> Hydrogenobyrinate a,c diamide. Hydrogenobyrinate + 2 L-Glutamine + 2 ATP + 2 H2O <=> Hydrogenobyrinate a,c diamide + 2 Orthophosphate + 2 L-Glutamate + 2 ADP (R05224, EC 6.3.5.9). Catalysed by cobyrinic acid a,c-diamide synthase: Tgr7_2197.
D-Ribulose 1,5-bisphosphate <=> 2-Phosphoglycolate + 3-Phospho-D-glycerate. D-Ribulose 1,5-bisphosphate + Oxygen <=> 3-Phospho-D-glycerate + 2-Phosphoglycolate (R03140, EC 4.1.1.39). Catalysed by ribulose-bisphosphate carboxylase large chain: Tgr7_3203; ribulose-bisphosphate carboxylase small chain: Tgr7_3202.
2-Phosphoglycolate <=> Glycolate. 2-Phosphoglycolate + H2O <=> Glycolate + Orthophosphate (R01334, EC 3.1.3.18). Catalysed by phosphoglycolate phosphatase: Tgr7_1355, Tgr7_2878.
Glycolate + Oxygen <=> Glyoxylate + Hydrogen peroxide (R00475, EC 1.1.3.15). Catalysed by glycolate dehydrogenase FAD-linked subunit: Tgr7_2037; glycolate dehydrogenase FAD-binding subunit: Tgr7_2038; glycolate dehydrogenase iron-sulfur subunit: Tgr7_2039, Tgr7_2792.
Glyoxylate + L-Glutamate <=> 2-Oxoglutarate + Glycine. Glycine + 2-Oxoglutarate <=> Glyoxylate + L-Glutamate (R00372, EC 2.6.1.44). Catalysed by alanine-glyoxylate transaminase / serine-glyoxylate transaminase / serine-pyruvate transaminase: Tgr7_1551.
Glyoxylate <=> Glycine. L-Alanine + Glyoxylate <=> Pyruvate + Glycine (R00369, EC 2.6.1.44). Catalysed by alanine-glyoxylate transaminase / serine-glyoxylate transaminase / serine-pyruvate transaminase: Tgr7_1551.
Uridine <=> alpha-D-Ribose 1-phosphate. Uridine + Orthophosphate <=> Uracil + alpha-D-Ribose 1-phosphate (R01876, EC 2.4.2.2). Catalysed by purine/pyrimidine-nucleoside phosphorylase: Tgr7_0015.
D-Ribulose 1-phosphate <=> Glycerone phosphate. D-Ribulose 1-phosphate <=> Glycerone phosphate + Glycolaldehyde (R12696, EC 4.1.2.17). Catalysed by L-fuculose-phosphate aldolase: Tgr7_1228.
Demethylmenaquinol <=> Menaquinol. Demethylmenaquinol + S-Adenosyl-L-methionine <=> Menaquinol + S-Adenosyl-L-homocysteine (R09736, EC 2.1.1.163). Catalysed by demethylmenaquinone methyltransferase / 2-methoxy-6-polyprenyl-1,4-benzoquinol methylase: Tgr7_0059.
Cob(II)yrinate a,c diamide <=> Adenosyl cobyrinate a,c diamide. 2 ATP + 2 Cob(II)yrinate a,c diamide + [Reduced NADPH---hemoprotein reductase] <=> 2 Triphosphate + 2 Adenosyl cobyrinate a,c diamide + [Oxidized NADPH---hemoprotein reductase] (R12184, EC 2.5.1.17). Catalysed by cob(I)alamin adenosyltransferase: Tgr7_2647.
N1-(5-Phospho-alpha-D-ribosyl)-5,6-dimethylbenzimidazole <=> alpha-Ribazole. N1-(5-Phospho-alpha-D-ribosyl)-5,6-dimethylbenzimidazole + H2O <=> alpha-Ribazole + Orthophosphate (R04594, EC 3.1.3.73). Catalysed by alpha-ribazole phosphatase: Tgr7_0639.
Coproporphyrin III <=> Fe-coproporphyrin III. Fe-coproporphyrin III + 2 H+ <=> Coproporphyrin III + Fe2+ (R11329, EC 4.99.1.9). Catalysed by protoporphyrin/coproporphyrin ferrochelatase: Tgr7_0266.
L-Leucine <=> 4-Methyl-2-oxopentanoate. L-Leucine + 2-Oxoglutarate <=> 4-Methyl-2-oxopentanoate + L-Glutamate (R01090, EC 2.6.1.42). Catalysed by branched-chain amino acid aminotransferase: Tgr7_0464.
Oxaloacetate <=> L-Aspartate. L-Aspartate + 2-Oxoglutarate <=> Oxaloacetate + L-Glutamate (R00355, EC 2.6.1.1). Catalysed by aspartate aminotransferase: Tgr7_1760.
N-Acetyl-L-citrulline <=> L-Citrulline. N-Acetyl-L-citrulline + H2O <=> Acetate + L-Citrulline (R09107, EC 3.5.1.16). Catalysed by acetylornithine deacetylase: Tgr7_0573.
Anthraniloyl-CoA <=> 2-Methylquinolin-4-ol. Anthraniloyl-CoA + 2 Malonyl-CoA <=> 2-Methylquinolin-4-ol + 3 CO2 + 3 CoA (R12049, EC 2.3.1.-). Catalysed by acyl carrier protein: Tgr7_1834.
Indoleglycerol phosphate <=> Indole. Indoleglycerol phosphate <=> Indole + D-Glyceraldehyde 3-phosphate (R02340, EC 4.2.1.20). Catalysed by tryptophan synthase alpha chain: Tgr7_1254; tryptophan synthase beta chain: Tgr7_1253; tryptophan synthase beta chain: Tgr7_1594.
Nitrous oxide <=> Nitrogen. Nitrogen + 2 Ferricytochrome c + H2O <=> Nitrous oxide + 2 Ferrocytochrome c + 2 H+ (R02804, EC 1.7.2.4). Catalysed by nitrous-oxide reductase: Tgr7_2564.
L-2-Amino-6-oxoheptanedioate <=> meso-2,6-Diaminoheptanedioate. meso-2,6-Diaminoheptanedioate + NADP+ + H2O <=> L-2-Amino-6-oxoheptanedioate + Ammonia + NADPH + H+ (R02755, EC 1.4.1.16). Catalysed by diaminopimelate dehydrogenase: Tgr7_1592.
Acetate <=> Acetyl-CoA. ATP + Acetate + CoA <=> AMP + Diphosphate + Acetyl-CoA (R00235, EC 6.2.1.1). Catalysed by acetyl-CoA synthetase: Tgr7_1019.
5,10-Methylenetetrahydrofolate <=> 5-Methyltetrahydrofolate. 5-Methyltetrahydrofolate + NAD+ <=> 5,10-Methylenetetrahydrofolate + NADH + H+ (R07168, EC 1.5.1.54). Catalysed by methylenetetrahydrofolate reductase (NADH): Tgr7_2896.
Thiamin monophosphate <=> Thiamine. Thiamin monophosphate + H2O <=> Thiamine + Orthophosphate (R02135, EC 3.1.3.100). Catalysed by ribosome biogenesis GTPase / thiamine phosphate phosphatase: Tgr7_1078.
3-Ureidopropionate <=> beta-Alanine. 3-Ureidopropionate + H2O <=> beta-Alanine + CO2 + Ammonia (R00905, EC 3.5.1.6). Catalysed by beta-ureidopropionase / N-carbamoyl-L-amino-acid hydrolase: Tgr7_0180.
(R)-3-Ureidoisobutyrate <=> (R)-3-Amino-2-methylpropanoate. (R)-3-Ureidoisobutyrate + H2O <=> (R)-3-Amino-2-methylpropanoate + CO2 + Ammonia (R04666, EC 3.5.1.6). Catalysed by beta-ureidopropionase / N-carbamoyl-L-amino-acid hydrolase: Tgr7_0180.
Starch <=> Maltodextrin. Starch + n H2O <=> (n+1) Maltodextrin (R11261, EC 3.2.1.68). Catalysed by isoamylase: Tgr7_0567.
L-Threonine <=> 2-Oxobutanoate. L-Threonine <=> 2-Oxobutanoate + Ammonia (R00996, EC 4.3.1.19). Catalysed by threonine dehydratase: Tgr7_2774.
7,8-Dihydroneopterin 3'-triphosphate <=> 6-Pyruvoyltetrahydropterin. 7,8-Dihydroneopterin 3'-triphosphate <=> 6-Pyruvoyltetrahydropterin + Triphosphate (R04286, EC 4.2.3.12). Catalysed by 6-pyruvoyltetrahydropterin/6-carboxytetrahydropterin synthase: Tgr7_0831.
L-Serine <=> O-Acetyl-L-serine. L-Serine + Acetyl-CoA <=> O-Acetyl-L-serine + CoA (R00586, EC 2.3.1.30). Catalysed by serine O-acetyltransferase: Tgr7_2061, Tgr7_2377.
Ammonia <=> L-Glutamine. ATP + L-Glutamate + Ammonia <=> ADP + Orthophosphate + L-Glutamine (R00253, EC 6.3.1.2). Catalysed by glutamine synthetase: Tgr7_1698, Tgr7_3085, Tgr7_3259.
(2R)-3-Sulfolactate <=> 3-Sulfopyruvate. (2R)-3-Sulfolactate + NAD+ <=> 3-Sulfopyruvate + NADH + H+ (R07136, EC 1.1.1.37). Catalysed by malate dehydrogenase: Tgr7_2971.
4'-Dephosphorylated 1-PEtN-KDO-lipid A <=> H. pylori KDO-lipid A. 4'-Dephosphorylated 1-PEtN-KDO-lipid A + H2O <=> H. pylori KDO-lipid A + (R)-3-(Tetradecanoyloxy)hexadecanoic acid (R12204, EC 3.1.1.-). Catalysed by lipid A 3-O-deacylase: Tgr7_0579, Tgr7_0581.
8-Amino-7-(carboxyamino)nonanoate <=> Dethiobiotin. 8-Amino-7-(carboxyamino)nonanoate + ATP <=> Dethiobiotin + ADP + Orthophosphate (R12934, EC 6.3.3.3). Catalysed by dethiobiotin synthetase: Tgr7_2887.
CDP-4-dehydro-6-deoxy-D-glucose <=> CDP-4-dehydro-3,6-dideoxy-D-glucose. CDP-4-dehydro-3,6-dideoxy-D-glucose + NAD+ + H2O <=> CDP-4-dehydro-6-deoxy-D-glucose + NADH + H+ (R03391, EC 1.17.1.1). Catalysed by CDP-4-dehydro-6-deoxyglucose reductase, E3: Tgr7_0025, Tgr7_1567.
CDP-4-dehydro-6-deoxy-D-glucose <=> CDP-4-dehydro-3,6-dideoxy-D-glucose. CDP-4-dehydro-3,6-dideoxy-D-glucose + NADP+ + H2O <=> CDP-4-dehydro-6-deoxy-D-glucose + NADPH + H+ (R03392, EC 1.17.1.1). Catalysed by CDP-4-dehydro-6-deoxyglucose reductase, E3: Tgr7_0025, Tgr7_1567.
L-Histidine <=> Hercynine. L-Histidine + 3 S-Adenosyl-L-methionine + H+ <=> Hercynine + 3 S-Adenosyl-L-homocysteine (R01169, EC 2.1.1.44). Catalysed by L-histidine Nalpha-methyltransferase: Tgr7_2473.
S-Adenosyl-L-homocysteine <=> L-Homocysteine. S-Adenosyl-L-homocysteine + H2O <=> Adenosine + L-Homocysteine (R00192, EC 3.13.2.1). Catalysed by adenosylhomocysteinase: Tgr7_2895.
1D-myo-Inositol 3-phosphate <=> myo-Inositol. 1D-myo-Inositol 3-phosphate + H2O <=> myo-Inositol + Orthophosphate (R01187, EC 3.1.3.25). Catalysed by myo-inositol-1(or 4)-monophosphatase: Tgr7_0673, Tgr7_2063.
L-Arginine <=> Agmatine. L-Arginine <=> Agmatine + CO2 (R00566, EC 4.1.1.19). Catalysed by arginine decarboxylase: Tgr7_3124.
(S)-Malate <=> Pyruvate + CO2. (S)-Malate + NADP+ <=> Pyruvate + CO2 + NADPH + H+ (R00216, EC 1.1.1.40). Catalysed by malate dehydrogenase (oxaloacetate-decarboxylating)(NADP+): Tgr7_1729, Tgr7_2970.
UDP-alpha-D-galactose <=> UDP-glucose. UDP-glucose <=> UDP-alpha-D-galactose (R00291, EC 5.1.3.2). Catalysed by UDP-glucose 4-epimerase: Tgr7_0733, Tgr7_2340.
1-Acyl-sn-glycerol 3-phosphate <=> Phosphatidate. Phosphatidate + CoA <=> 1-Acyl-sn-glycerol 3-phosphate + Acyl-CoA (R02241, EC 2.3.1.51). Catalysed by 1-acyl-sn-glycerol-3-phosphate acyltransferase: Tgr7_3254.
(S)-1-Pyrroline-5-carboxylate <=> L-Proline. L-Proline + NAD+ <=> (S)-1-Pyrroline-5-carboxylate + NADH + H+ (R01248, EC 1.5.1.2). Catalysed by pyrroline-5-carboxylate reductase: Tgr7_2920.
